# De Novo Triacylglycerol Biosynthesis TG(i-21:0/i-19:0/15:0) (SMP0148628)

Organism: Mus musculus
Category: Metabolite Pathway / Metabolic

## Summary
A triglyceride (TG, triacylglycerol, TAG, or triacylglyceride) is an ester derived from glycerol and three fatty acids. Triglycerides are the main constituents of body fat in humans and other animals, as well as vegetable fat. They are also present in the blood to enable the bidirectional transference of adipose fat and blood glucose from the liver, and are a major component of human skin oils. (Wikipedia) De novo biosynthesis of triglycerides is also known as the phosphatidic acid pathway, and it is mainly associated with the liver and adipose tissue. All membrane-localized enzymes are coloured dark green in the image. First, dihydroxyacetone phosphate (or glycerone phosphate) from glycolysis is used by the cytosolic enzyme glycerol-3-phosphate dehydrogenase [NAD(+)] to synthesize sn-glycerol 3-phosphate. Second, the mitochondrial outer membrane enzyme glycerol-3-phosphate acyltransferase esterifies an acyl-group to the sn-1 position of sn-glycerol 3-phosphate to form 1-acyl-sn-glycerol 3-phosphate (lysophosphatidic acid or LPA). The next three steps are localized to the endoplasmic reticulum membrane. The enzyme 1-acyl-sn-glycerol-3-phosphate acyltransferase converts LPA into phosphatidic acid (1,2-diacyl-sn-glycerol 3-phosphate) by esterifying an acyl-group to the sn-2 position of the glycerol backbone. Next, magnesium-dependent phosphatidate phosphatase catalyzes the conversion of phosphatidic acid into diacylglycerol. Last, the enzyme diacylglycerol O-acyltransferase synthesizes triacylglycerol from diacylglycerol and a fatty acyl-CoA.

## Reactions among these elements
1. Dihydroxyacetone phosphate + NADH => Glycerol 3-phosphate + NAD; catalyst: Glycerol-3-phosphate dehydrogenase [NAD(+)], cytoplasmic (Gpd1)
2. Isoheneicosanoyl-CoA + Glycerol 3-phosphate => Coenzyme A + LysoPA(i-21:0/0:0); catalyst: Glycerol-3-phosphate acyltransferase (Gpam)
3. LysoPA(i-21:0/0:0) + Isononadecanoyl-CoA => Coenzyme A + PA(i-21:0/i-19:0); catalyst: 1-Acyl-sn-glycerol-3-phosphate acyltransferase
4. PA(i-21:0/i-19:0) + Water => DG(i-21:0/i-19:0/0:0) + Phosphate; catalyst: Phosphatidate phosphatase
5. DG(i-21:0/i-19:0/0:0) + Pentadecanoyl-CoA => TG(i-21:0/i-19:0/15:0) + Coenzyme A; catalyst: Diacylglycerol O-acyltransferase

## Proteins
Glycerol-3-phosphate dehydrogenase [NAD(+)], cytoplasmic (Gpd1, P13707)

## Metabolites
Coenzyme A; DG(i-21:0/i-19:0/0:0); Dihydroxyacetone phosphate; Glycerol 3-phosphate; Hydrogen Ion; Isoheneicosanoyl-CoA; Isononadecanoyl-CoA; LysoPA(i-21:0/0:0); NAD; NADH; PA(i-21:0/i-19:0); Pentadecanoyl-CoA; Phosphate; TG(i-21:0/i-19:0/15:0); Water

## References
PMID 3027100, PMID 3755721, PMID 3015943, PMID 1721057, PMID 16682971, PMID 16141072, PMID 9299423, PMID 14656967, PMID 15367102, PMID 11792863, PMID 11138012, PMID 9789033